1196177.3 (emmamglass/PATHGENN): Toluene degradation
Organism: Listeria monocytogenes serotype 1/2a str. 95-0093
3 reactions and 2 genes.
The model file names no subsystems; reactions are grouped by the subsystem or pathway that their identifiers have in BiGG, VMH, KEGG or MetaCyc, so a group may be only a fragment of its pathway.
The model names genes by KEGG entries, such as llu:AKJ09_01258. These are probably homologs, not this organism's own genes.

- 2-Chloro-5-methyl-cis-dienelactone + H2O <-> 2-Chloro-5-methylmaleylacetate + H+ in the cytosol. Dienelactone Hydrolase (EC 3.1.1.45), encoded by llu:AKJ09_01258 or chiz:HQ393_15120.
- 3-Chloro-2-methylmaleylacetate + H+ -> 3-Chloro-2-methyldienelactone + H2O in the cytosol. Dienelactone Hydrolase (EC 3.1.1.45), encoded by llu:AKJ09_01258 or chiz:HQ393_15120.
- p-Hydroxybenzaldehyde + H2O + NADP -> NADPH + 2 H+ + 4-Hydroxybenzoate in the cytosol. 4-Hydroxybenzaldehyde:NADP+ oxidoreductase (EC 1.2.1.7), no gene assigned.

Genes: llu:AKJ09_01258, chiz:HQ393_15120